Glyoxylate and dicarboxylate metabolism in Blautia torques ERR1022325
Subsystem of AGORA2 Blautia torques ERR1022325, a genome-scale metabolic model of Blautia torques ERR1022325, version 2.01. It holds 5 reactions and 10 genes.

- H+ + (S)-lactaldehyde + NADH <-> (S)-propane-1,2-diol + NAD+ in the cytosol. lacaldehyde reductase (S-propane-1,2-diol forming) (EC 1.1.1.77), encoded by ERR1022325.contigs.RAST.CDS.2530.
- 2-phosphonatoglycolate(3-) + H2O -> glycolate + phosphate in the cytosol. Phosphoglycolate Phosphatase (EC 3.1.3.18), encoded by ERR1022325.contigs.RAST.CDS.1996 or ERR1022325.contigs.RAST.CDS.1282.
- L-tartrate -> H2O + Oxaloacetate in the cytosol. L(+)-tartrate dehydratase (EC 4.2.1.32), encoded by (ERR1022325.contigs.RAST.CDS.1236 or ERR1022325.contigs.RAST.CDS.92) or (ERR1022325.contigs.RAST.CDS.93 or ERR1022325.contigs.RAST.CDS.1237).
- 2-Hydroxy-3-oxopropanoate + H+ + NADH -> D-glycerate + NAD+ in the cytosol. tartronate semialdehyde reductase irreversible, encoded by ERR1022325.contigs.RAST.CDS.937 or ERR1022325.contigs.RAST.CDS.1455 or ERR1022325.contigs.RAST.CDS.931.
- 2-Hydroxy-3-oxopropanoate + H+ + NADPH <-> D-glycerate + NADP+ in the cytosol. tartronate semialdehyde reductase, NADP (EC 1.1.1.60), encoded by ERR1022325.contigs.RAST.CDS.937 or ERR1022325.contigs.RAST.CDS.1455 or ERR1022325.contigs.RAST.CDS.931.

Genes: ERR1022325.contigs.RAST.CDS.2530, ERR1022325.contigs.RAST.CDS.1996, ERR1022325.contigs.RAST.CDS.1282, ERR1022325.contigs.RAST.CDS.1236, ERR1022325.contigs.RAST.CDS.92, ERR1022325.contigs.RAST.CDS.93, ERR1022325.contigs.RAST.CDS.1237, ERR1022325.contigs.RAST.CDS.937, ERR1022325.contigs.RAST.CDS.1455, ERR1022325.contigs.RAST.CDS.931